Terpenoid backbone biosynthesis in Lacticaseibacillus rhamnosus
Subsystem of Lactobacillus rhamnosus strain Lrh39 (Tjmoutinho/Lactobacillus), a genome-scale metabolic model of Lacticaseibacillus rhamnosus. It holds 9 reactions and 14 genes.
The model file names no subsystems; reactions are grouped by the subsystem or pathway that their identifiers have in BiGG, VMH, KEGG or MetaCyc, so a group may be only a fragment of its pathway.

reaction | equation | compartment | EC | gene rule | PMID
ATP:(R)-mevalonate 5-phosphotransferase | ATP + Mevalonic acid <=> ADP + H+ + 5-phosphomevalonate | cytosol | 2.7.1.36 | (47715_._278_._peg_._1499 or 47715_._278_._peg_._1500 or 47715_._278_._peg_._1501) or 47715_._278_._peg_._148 | -
ATP:(R)-5-phosphomevalonate phosphotransferase | ATP + H+ + 5-phosphomevalonate <=> ADP + 5-diphosphomevalonate | cytosol | 2.7.4.2 | 47715_._278_._peg_._1063 | -
ATP:(R)-5-diphosphomevalonate carboxy-lyase (adding ATP; isopentenyl-diphosphate-forming) | ATP + 5-diphosphomevalonate => ADP + Phosphate + CO2 + Isopentenyldiphosphate | cytosol | 4.1.1.33 | 47715_._278_._peg_._1502 | -
trans,trans-Farnesyl-diphosphate:isopentenyl-diphosphate farnesyltranstransferase | Isopentenyldiphosphate + Farnesyldiphosphate => PPi + H+ + Geranylgeranyl diphosphate | cytosol | 2.5.1.29 | (47715_._278_._peg_._2954 or 47715_._278_._peg_._3082) or 47715_._278_._peg_._3081 | -
Isopentenyl-diphosphate delta3-delta2-isomerase | Isopentenyldiphosphate <=> DMAPP | cytosol | 5.3.3.2 | 47715_._278_._peg_._1503 or 47715_._278_._peg_._1504 | -
Dimethylallyl-diphosphate:isopentenyl-diphosphate | Isopentenyldiphosphate + DMAPP => PPi + H+ + Geranyldiphosphate | cytosol | 2.5.1.1 | 47715_._278_._peg_._861 | -
Geranyl-diphosphate:isopentenyl-diphosphate geranyltrans-transferase | Isopentenyldiphosphate + Geranyldiphosphate => PPi + H+ + Farnesyldiphosphate | cytosol | 2.5.1.10 | 47715_._278_._peg_._861 or 47715_._278_._peg_._861 | -
Undecaprenyl diphosphate synthase | 8 Isopentenyldiphosphate + Farnesyldiphosphate <=> 8 PPi + 8 H+ + Bactoprenyl diphosphate | cytosol | 2.5.1.31 | 47715_._278_._peg_._2044 | -
(R)-Mevalonate:NAD+ oxidoreductase (CoA-acetylating) | 2 NAD + CoA + Mevalonic acid <=> 2 NADH + 2 H+ + HMG-CoA | cytosol | 1.1.1.88 | 47715_._278_._peg_._2693 | -

Genes: 47715_._278_._peg_._2954, 47715_._278_._peg_._3082, 47715_._278_._peg_._3081, 47715_._278_._peg_._1503, 47715_._278_._peg_._1504, 47715_._278_._peg_._1502, 47715_._278_._peg_._1499, 47715_._278_._peg_._1500, 47715_._278_._peg_._1501, 47715_._278_._peg_._148, 47715_._278_._peg_._2693, 47715_._278_._peg_._861, 47715_._278_._peg_._1063, 47715_._278_._peg_._2044